Biosynthesis of unsaturated fatty acids in an organism or community that the file does not name
Subsystem of N2E2_metabolic_model_Dmed_v2_KBase_model (oerbilgin/sandbox), a genome-scale metabolic model of an organism or community that the file does not name. It holds 10 reactions and 1 gene.
The model file names no subsystems; reactions are grouped by the subsystem or pathway that their identifiers have in BiGG, VMH, KEGG or MetaCyc, so a group may be only a fragment of its pathway.

- H2O + (7Z,10Z,13Z,16Z)-Docosatetraenoyl-CoA <=> CoA + 2 H+ + Adrenic acid in the cytosol_0. rxn11726 (EC 3.1.2.-), encoded by N2E2_annotated_genome.CDS.6259.
- H2O + Nervonoyl-CoA <=> CoA + 2 H+ + Nervonic acid in the cytosol_0. rxn11723 (EC 3.1.2.-), encoded by N2E2_annotated_genome.CDS.6259.
- H2O + (7Z,10Z,13Z,16Z,19Z)-Docosapentaenoyl-CoA <=> CoA + 2 H+ + Docosapentaenoic acid in the cytosol_0. rxn11724 (EC 3.1.2.-), encoded by N2E2_annotated_genome.CDS.6259.
- H2O + Icosenoyl-CoA <=> CoA + 2 H+ + Icosenoic acid in the cytosol_0. rxn11721 (EC 3.1.2.-), encoded by N2E2_annotated_genome.CDS.6259.
- H2O + Behenoyl-CoA <=> CoA + H+ + Docosanoate in the cytosol_0. rxn11719 (EC 3.1.2.-), encoded by N2E2_annotated_genome.CDS.6259.
- H2O + Docosenoyl-CoA <=> CoA + 2 H+ + Erucic acid in the cytosol_0. rxn11722 (EC 3.1.2.-), encoded by N2E2_annotated_genome.CDS.6259.
- H2O + (13Z,16Z)-Docosadi-13,16-enoyl-CoA <=> CoA + 2 H+ + 13,16-Docosadienoic acid in the cytosol_0. rxn11801 (EC 3.1.2.-), encoded by N2E2_annotated_genome.CDS.6259.
- H2O + (11Z,14Z,17Z)-Icosatrienoyl-CoA <=> CoA + 2 H+ + ETA in the cytosol_0. rxn11727 (EC 3.1.2.-), encoded by N2E2_annotated_genome.CDS.6259.
- H2O + Lignoceroyl-CoA <=> CoA + 2 H+ + tetracosanoate in the cytosol_0. rxn11720 (EC 3.1.2.-), encoded by N2E2_annotated_genome.CDS.6259.
- H2O + (11Z,14Z)-Icosadienoyl-CoA <=> CoA + 2 H+ + Icosadienoic acid in the cytosol_0. rxn11725 (EC 3.1.2.-), encoded by N2E2_annotated_genome.CDS.6259.